One subsystem of GCA_000026225.1 (dienerlab/2026_strain_course), a genome-scale metabolic model of an organism or community that the file does not name: 3 reactions and 1 gene.

reaction | equation | compartment | EC | gene rule | PMID
2-Oxoglutaramate amidohydrolase | H2O + 2-Oxoglutaramate => NH3 + 2-Oxoglutarate | cytosol | 3.5.1.3, 3.5.1.111 | CU928158_2_228 | -
2-Oxosuccinamate amidohydrolase | H2O + 2-Oxosuccinamate => NH3 + Oxaloacetate | cytosol | 3.5.1.3, 3.5.1.111 | CU928158_2_228 | -
Monoamide of a dicarboxylic acid amidohydrolase | H2O + Monoamide of a dicarboxylic acid <=> NH3 + Dicarboxylate | cytosol | 3.5.1.3, 3.5.1.111 | CU928158_2_228 | -

Subsystem: S-methyl-5-thio-alpha-D-ribose 1-phosphate degradation I